Path2Models BMID000000142393: Galactose metabolism
Organism: Actinoplanes sp. (strain ATCC 31044 / CBS 674.73 / SE50/110)
24 reactions and 24 genes.
The model assigns no subsystems; reactions are grouped by the KEGG pathway of their KEGG reaction, so a group may be only a fragment of its pathway. Arrows are two-way because the pipeline did not curate directions.

1. alpha-D-Glucose 1-phosphate 1,6-phosphomutase (MNXR34277_i), EC 5.4.2.10, 5.4.2.2, 5.4.2.5, 5.4.2.6, 5.4.2.8
   alpha-D-glucose 6-phosphate(2-) <-> alpha-D-glucose 1-phosphate(2-)  (intracellular)
   Genes: ACPL_2870

2. UTP:alpha-D-glucose-1-phosphate uridylyltransferase (MNXR37123_i), EC 2.7.7.9
   H(+) + diphosphate(3-) + UDP-D-glucose(2-) <-> H(+) + UTP (3-) + alpha-D-glucose 1-phosphate(2-)  (intracellular)
   Genes: ACPL_7811

3. UDP-glucose:alpha-D-galactose-1-phosphate uridylyltransferase (MNXR56013_i), EC 2.7.7.12
   alpha-D-galactose 1-phosphate(2-) + UDP-D-glucose(2-) <-> alpha-D-glucose 1-phosphate(2-) + UDP-alpha-D-galactose  (intracellular)
   Genes: ACPL_901

4. UDP-glucose 4-epimerase (MNXR55998_i), EC 5.1.3.2
   UDP-D-glucose(2-) <-> UDP-alpha-D-galactose  (intracellular)
   Genes: ACPL_3132 or ACPL_4710 or ACPL_631 or ACPL_7778 or ACPL_7871

5. UTP:alpha-D-galactose-1-phosphate uridylyltransferase (MNXR55540_i), EC 2.7.7.10
   H(+) + diphosphate(3-) + UDP-alpha-D-galactose <-> H(+) + UTP (3-) + alpha-D-galactose 1-phosphate(2-)  (intracellular)
   Genes: ACPL_901

6. ATP:D-galactose 1-phosphotransferase (MNXR32659_i), EC 2.7.1.6
   H(+) + alpha-D-galactose 1-phosphate(2-) + ADP <-> ATP + D-galactopyranose  (intracellular)
   Genes: ACPL_7779

7. R03634 (MNXR35877_i), EC 3.2.1.22
   raffinose + D-galactopyranose <-> stachyose + H2O  (intracellular)
   Genes: ACPL_3009 or ACPL_6037 or ACPL_6723

8. Stachyose fructohydrolase (MNXR59507_i), EC 3.2.1.26
   stachyose + H2O <-> beta-D-fructofuranose + manninotriose  (intracellular)
   Genes: ACPL_2841

9. R05549 (MNXR59878_i), EC 3.2.1.22
   melibiose + D-galactopyranose <-> manninotriose + H2O  (intracellular)
   Genes: ACPL_3009 or ACPL_6037 or ACPL_6723

10. sucrose glucohydrolase (MNXR55928_i), EC 3.2.1.10, 3.2.1.20, 3.2.1.26, 3.2.1.48
   sucrose + H2O <-> beta-D-fructofuranose + D-glucopyranose  (intracellular)
   Genes: ACPL_1259 or ACPL_2547 or ACPL_6838 or ACPL_6822

11. Raffinose fructohydrolase (MNXR55876_i), EC 3.2.1.26
   H2O + raffinose <-> melibiose + beta-D-fructofuranose  (intracellular)
   Genes: ACPL_2841

12. melibiose galactohydrolase (MNXR31035_i), EC 3.2.1.20, 3.2.1.22
   melibiose + H2O <-> D-glucopyranose + D-galactopyranose  (intracellular)
   Genes: ACPL_3009 or ACPL_6037 or ACPL_6723

13. Raffinose galactohydrolase (MNXR32322_i), EC 3.2.1.22
   H2O + raffinose <-> sucrose + D-galactopyranose  (intracellular)
   Genes: ACPL_3009 or ACPL_6037 or ACPL_6723

14. Galactosylglycerol galactohydrolase (MNXR31560_i), EC 3.2.1.22
   H2O + 3-beta-D-galactosyl-sn-glycerol <-> alditol + D-galactopyranose  (intracellular)
   Genes: ACPL_3009 or ACPL_6037 or ACPL_6723

15. Epimelibiose galactohydrolase (MNXR31168_i), EC 3.2.1.22
   H2O + Epimelibiose <-> D-mannopyranose + D-galactopyranose  (intracellular)
   Genes: ACPL_3009 or ACPL_6037 or ACPL_6723

16. Melibiitol galactohydrolase (MNXR55703_i), EC 3.2.1.22
   H2O + 1-O-β-D-glucopyranosyl-D-mannitol <-> D-glucitol + D-galactopyranose  (intracellular)
   Genes: ACPL_3009 or ACPL_6037 or ACPL_6723

17. 3-O-alpha-D-Galactosyl-1D-myo-inositol galactohydrolase (MNXR31508_i), EC 3.2.1.22
   H2O + alpha-D-galactosyl-(1->3)-1D-myo-inositol <-> myo-inositol + D-galactopyranose  (intracellular)
   Genes: ACPL_3009 or ACPL_6037 or ACPL_6723

18. Galactan galactohydrolase (MNXR59222_i), EC 3.2.1.23
   H2O + galactan <-> galactan + D-galactopyranose  (intracellular)
   Genes: ACPL_5582 or ACPL_6727

19. UTP:D-Tagatose 6-phosphate 1-phosphotransferase (MNXR59464_i), EC 2.7.1.11
   2 H(+) + D-tagatose 1,6-bisphosphate + UDP <-> UTP (3-) + D-tagatofuranose 6-phosphate(2-)  (intracellular)
   Genes: ACPL_1686

20. ATP:D-tagatose-6-phosphate 1-phosphotransferase (MNXR4173_i), EC 2.7.1.11, 2.7.1.144, 2.7.1.145, 2.7.1.56
   H(+) + D-tagatose 1,6-bisphosphate + ADP <-> ATP + D-tagatofuranose 6-phosphate(2-)  (intracellular)
   Genes: ACPL_1686

21. CTP:D-Tagatose 6-phosphate 1-phosphotransferase (MNXR59463_i), EC 2.7.1.11
   2 H(+) + D-tagatose 1,6-bisphosphate + CDP <-> CTP(3-) + D-tagatofuranose 6-phosphate(2-)  (intracellular)
   Genes: ACPL_1686

22. ITP:D-Tagatose 6-phosphate 1-phosphotransferase (MNXR59465_i), EC 2.7.1.11
   2 H(+) + D-tagatose 1,6-bisphosphate + IDP <-> ITP(3-) + D-tagatofuranose 6-phosphate(2-)  (intracellular)
   Genes: ACPL_1686

23. ATP:alpha-D-glucose 6-phosphotransferase (MNXR14890_i), EC 2.7.1.1, 2.7.1.2
   H(+) + alpha-D-glucose 6-phosphate(2-) + ADP <-> ATP + alpha-D-glucose  (intracellular)
   Genes: ACPL_1674 or ACPL_7998 or ACPL_5326 or ACPL_7040

24. alpha-D-Glucose 6-phosphate phosphohydrolase (MNXR14892_i), EC 3.1.3.9
   H2O + alpha-D-glucose 6-phosphate(2-) <-> phosphate + alpha-D-glucose  (intracellular)
   Genes: ACPL_1674 or ACPL_5326 or ACPL_7040 or ACPL_7998

Genes: ACPL_2870, ACPL_1674, ACPL_7998, ACPL_5326, ACPL_7040, ACPL_7811, ACPL_3009, ACPL_6037, ACPL_6723, ACPL_1686, ACPL_2841, ACPL_1259, ACPL_2547, ACPL_6838, ACPL_6822, ACPL_3132, ACPL_4710, ACPL_631, ACPL_7778, ACPL_7871, ACPL_901, ACPL_7779, ACPL_5582, ACPL_6727